# De Novo Triacylglycerol Biosynthesis TG(18:2(9Z,12Z)/18:4(6Z,9Z,12Z,15Z)/24:0) (SMP0075456, PW076472)

Organism: Bos taurus
Category: Metabolic

## Steps
1. NADH + Dihydroxyacetone phosphate + Hydrogen Ion => NAD + Glycerol 3-phosphate; enzyme: Glycerol-3-phosphate dehydrogenase [NAD(+)], cytoplasmic (GPD1)
2. Linoleoyl-CoA + Glycerol 3-phosphate => Coenzyme A + LPA(18:2(9Z,12Z)/0:0); enzyme: Dihydroxyacetone phosphate acyltransferase (GNPAT)
3. Transport: LPA(18:2(9Z,12Z)/0:0) [Mitochondrial Outer Membrane] => LPA(18:2(9Z,12Z)/0:0) [Endoplasmic Reticulum Membrane]
4. LPA(18:2(9Z,12Z)/0:0) + Stearidonoyl-CoA => Coenzyme A + PA(18:2(9Z,12Z)/18:4(6Z,9Z,12Z,15Z)); enzyme: 1-acyl-sn-glycerol-3-phosphate acyltransferase alpha (AGPAT1)
5. Water + PA(18:2(9Z,12Z)/18:4(6Z,9Z,12Z,15Z)) => DG(18:2(9Z,12Z)/18:4(6Z,9Z,12Z,15Z)/0:0) + Phosphate; enzyme: Lipin 1 (LPIN1)
6. Tetracosanoyl-CoA + DG(18:2(9Z,12Z)/18:4(6Z,9Z,12Z,15Z)/0:0) => Coenzyme A + TG(18:2(9Z,12Z)/18:4(6Z,9Z,12Z,15Z)/24:0); enzyme: Diacylglycerol O-acyltransferase 1 (DGAT1)

## Linked pathways
Glycolysis via Dihydroxyacetone phosphate

## Proteins
Glycerol-3-phosphate dehydrogenase [NAD(+)], cytoplasmic (GPD1, Q5EA88); Dihydroxyacetone phosphate acyltransferase (GNPAT, A4IF87); Lipin 1 (LPIN1, E1BPE8); Diacylglycerol O-acyltransferase 1 (DGAT1, Q8MK44); 1-acyl-sn-glycerol-3-phosphate acyltransferase alpha (AGPAT1, Q95JH2)

## Metabolites
Coenzyme A; DG(18:2(9Z,12Z)/18:4(6Z,9Z,12Z,15Z)/0:0); Dihydroxyacetone phosphate; Glycerol 3-phosphate; Hydrogen Ion; LPA(18:2(9Z,12Z)/0:0); Linoleoyl-CoA; NAD; NADH; PA(18:2(9Z,12Z)/18:4(6Z,9Z,12Z,15Z)); Phosphate; Stearidonoyl-CoA; TG(18:2(9Z,12Z)/18:4(6Z,9Z,12Z,15Z)/24:0); Tetracosanoyl-CoA; Water

## Summary
A triglyceride (TG, triacylglycerol, TAG, or triacylglyceride) is an ester derived from glycerol and three fatty acids. Triglycerides are the main constituents of body fat in humans and other animals, as well as vegetable fat. They are also present in the blood to enable the bidirectional transference of adipose fat and blood glucose from the liver, and are a major component of human skin oils (Wikipedia). De novo biosynthesis of triglycerides is also known as the phosphatidic acid pathway, and it is mainly associated with the liver and adipose tissue. All membrane-localized enzymes are coloured dark green in the image. First, dihydroxyacetone phosphate (or glycerone phosphate) from glycolysis is used by the cytosolic enzyme glycerol-3-phosphate dehydrogenase [NAD(+)] to synthesize sn-glycerol 3-phosphate. Second, the mitochondrial outer membrane enzyme glycerol-3-phosphate acyltransferase esterifies an acyl-group to the sn-1 position of sn-glycerol 3-phosphate to form 1-acyl-sn-glycerol 3-phosphate (lysophosphatidic acid or LPA). The next three steps are localized to the endoplasmic reticulum membrane. The enzyme 1-acyl-sn-glycerol-3-phosphate acyltransferase converts LPA into phosphatidic acid (1,2-diacyl-sn-glycerol 3-phosphate) by esterifying an acyl-group to the sn-2 position of the glycerol backbone. Next, magnesium-dependent phosphatidate phosphatase catalyzes the conversion of phosphatidic acid into diacylglycerol. Last, the enzyme diacylglycerol O-acyltransferase synthesizes triacylglycerol from diacylglycerol and a fatty acyl-CoA.